Lipopolysaccharide biosynthesis in Alistipes ihumii AP11
Subsystem of . (ModelSEED/MicrobiomeNotebooks), a genome-scale metabolic model of Alistipes ihumii AP11. It holds 16 reactions and 17 genes.
The model file names no subsystems; reactions are grouped by the subsystem or pathway that their identifiers have in BiGG, VMH, KEGG or MetaCyc, so a group may be only a fragment of its pathway.

- H2O + Phosphoenolpyruvate + D-Arabinose5-phosphate → Phosphate + 3-Deoxy-D-manno-octulosonate8-phosphate in the cytosol. phosphoenolpyruvate:D-arabinose-5-phosphate C-(1-carboxyvinyl)transferase (phosphate-hydrolysing, 2-carboxy-2-oxoethyl-forming) (EC 2.5.1.55, 4.1.2.16), encoded by BCGFLB_10155.
- H2O + 3-Deoxy-D-manno-octulosonate8-phosphate → Phosphate + KDO in the cytosol. 3-Deoxy-D-manno-octulosonate-8-phosphate 8-phosphohydrolase (EC 3.1.3.45), encoded by BCGFLB_00665.
- CTP + KDO → PPi + H+ + CMP-KDO in the cytosol. CTP:3-deoxy-D-manno-octulosonate cytidylyltransferase (EC 2.7.7.38), encoded by BCGFLB_02035.
- CMP-KDO + KDO-lipid IV(A) ⇌ CMP + H+ + kdo2-lipid iva in the cytosol. CMP-3-deoxy-D-manno-oct-2-ulosonate:(KDO)-lipid IVA 3-deoxy-D-manno-oct-2-ulosonate transferase (EC 2.4.99.13), encoded by BCGFLB_07755.
- kdo2-lipid iva + Dodecanoyl-ACP → Lauroyl-KDO2-lipid IV(A) + ACP in the cytosol. Endotoxin Synthesis (lauroyl transferase) (EC 2.3.1.-, 2.3.1.241), encoded by BCGFLB_03140 or BCGFLB_03140.
- CMP-KDO + Lipid IV(A) ⇌ CMP + H+ + KDO-lipid IV(A) in the cytosol. CMP-3-deoxy-D-manno-oct-2-ulosonate:lipid IVA 3-deoxy-D-manno-oct-2-ulosonate transferase (EC 2.4.99.12), encoded by BCGFLB_07755.
- Sedoheptulose7-phosphate ⇌ D-Glycero-D-manno-heptose7-phosphate in the cytosol. D-glycero-beta-D-manno-heptose-7-phosphate aldose-ketose-isomerase (EC 5.3.1.28), encoded by BCGFLB_03885 or BCGFLB_11295.
- UDP-N-acetylglucosamine + H+ + HMA → UDP-3-O-(beta-hydroxymyristoyl)-N-acetylglucosamine + ACP in the cytosol. (R)-3-Hydroxytetradecanoly-[acyl-carrier-protein]:UDP-N-acetyl-glucosamine 3-O-(3-hydroxytetradecanoyl)transferase (EC 2.3.1.129), encoded by BCGFLB_09835 and BCGFLB_07810.
- H2O + UDP-3-O-(beta-hydroxymyristoyl)-N-acetylglucosamine ⇌ Acetate + UDP-3-O-(beta-hydroxymyristoyl)-D-glucosamine in the cytosol. UDP-3-O-[(3R)-3-hydroxymyristoyl]-N-acetylglucosamine amidohydrolase (EC 3.5.1.108), encoded by BCGFLB_09830.
- UDP-3-O-(beta-hydroxymyristoyl)-D-glucosamine + HMA → UDP-2,3-bis(3-hydroxytetradecanoyl)glucosamine + ACP in the cytosol. (3R)-3-hydroxymyristoyl-[acyl-carrier protein]:UDP-3-O-[(3R)-3-hydroxymyristoyl]-alpha-D-glucosamine N-acetyltransferase (EC 2.3.1.191), encoded by BCGFLB_03285.
- UDP-2,3-bis(3-hydroxytetradecanoyl)glucosamine + Lipid X ⇌ UDP + Lipid A disaccharide in the cytosol. UDP-2,3-bis(3-hydroxytetradecanoyl)glucosamine:2,3-bis-(3-hydroxytetradecanoyl)-alpha-D-glucosaminyl-1-phosphate 2,3-bis(3-hydroxytetradecanoyl)-glucosaminyltransferase (EC 2.4.1.182), encoded by BCGFLB_00440.
- ATP + Lipid A disaccharide → ADP + H+ + Lipid IV(A) in the cytosol. ATP:2,3,2',3'-tetrakis(3-hydroxytetradecanoyl)-D-glucosaminyl-beta-D-1,6-glucosaminyl-alpha-phosphate 4-O'-phosphotransferase (EC 2.7.1.130), encoded by BCGFLB_07000.
- H2O + UDP-2,3-bis(3-hydroxytetradecanoyl)glucosamine → 2 H+ + UMP + Lipid X in the cytosol. UDP-2,3-bis[(3R)-3-hydroxymyristoyl]-alpha-D-glucosamine 2,3-bis[(3R)-3-hydroxymyristoyl]-beta-D-glucosaminyl 1-phosphate phosphohydrolase (EC 3.6.1.54), encoded by BCGFLB_09020.
- GTP + 1-O-phosphonato-D-glycero-alpha-D-manno-heptopyranose ⇌ PPi + GDP-D-alpha-D-heptose in the cytosol. GTP:D-glycero-alpha-D-manno-heptose 1-phosphate guanylyltransferase (EC 2.7.7.71), encoded by BCGFLB_03915.
- Sedoheptulose7-phosphate ⇌ (5R)-5-[(1R)-1-hydroxy-2-(phosphonatooxy)ethyl]-alpha-D-lyxopyranose in the cytosol. D-glycero-alpha-D-manno-heptose 7-phosphate aldose-ketose-isomerase (EC 5.3.1.28), encoded by BCGFLB_03885 or BCGFLB_11295.
- ATP + (5R)-5-[(1R)-1-hydroxy-2-(phosphonatooxy)ethyl]-alpha-D-lyxopyranose ⇌ ADP + H+ + (5R)-5-[(1R)-1-hydroxy-2-(phosphonatooxy)ethyl]-1-O-phosphonato-alpha-D-lyxopyranose in the cytosol. ATP:D-glycero-alpha-D-manno-heptose 7-phosphate 1-phosphotransferase (EC 2.7.1.168), encoded by BCGFLB_03910 or BCGFLB_11300.